One subsystem of recon3d_qflux (kemplab/FBA-pipeline), a genome-scale metabolic model of Homo sapiens: 32 reactions and 35 genes.

1. NAD Nucleosidase, Extracellular, EC 3.2.2.5
   H2O + NAD+ -> H+ + Adenosine-5'-Diphosphate-Ribose + Nicotinamide  (extracellular space)
   Genes: CD38

2. NADP Nucleosidase, EC 3.2.2.6
   H2O + NADP+ -> H+ + Adenosine-5'-Diphosphate-D-Ribose 2-Phosphate + Nicotinamide  (cytosol)
   Note: See EC 3.2.2.5 for NAD nucleosidase

3. Nicotinamide Ribotide (NMN) Synthetase, EC 2.7.4.6
   H+ + Nicotinamide + 5-Phospho-Alpha-D-Ribose 1-Diphosphate -> Diphosphate + Nicotinamide Ribotide  (cytosol)
   Genes: NAMPT

4. Nicotinamide-Nucleotide Adenylyltransferase, EC 2.7.4.6
   H+ + ATP + Nicotinamide Ribotide <-> NAD+ + Diphosphate  (cytosol)
   Genes: (NMNAT2) or (NMNAT3)

5. Nicotinamide-D-Ribonucleotide Amidohydrolase, EC 3.5.1.42
   H2O + Nicotinamide Ribotide <-> Ammonium + Nicotinate D-Ribonucleotide  (cytosol)

6. Nicotinate D-Ribonucleotide:Pyrophosphate Phosphoribosyltransferase, EC 2.4.2.11
   Diphosphate + Nicotinate D-Ribonucleotide <-> H+ + Nicotinate + 5-Phospho-Alpha-D-Ribose 1-Diphosphate  (cytosol)
   Genes: (QPRT) or (NAPRT)

7. Nucleotide Phosphatase, EC 3.4.2.1
   H+ + Nicotinate + Alpha-D-Ribose 1-Phosphate -> Orthophosphate + Nicotinate D-Ribonucleoside  (cytosol)
   Genes: PNP

8. Nicotinate D-Ribonucleoside Kinase, EC 2.7.4.6
   ATP + Nicotinate D-Ribonucleoside -> H+ + ADP + Nicotinate D-Ribonucleotide  (cytosol)
   Note: no gene or enzyme name known (in kegg) but reaction has to take place. IT

9. Deamino-NAD+ Nucleotidohydrolase, EC 3.6.1.9
   H2O + Deamino-Nad+ <-> 2 H+ + AMP + Nicotinate D-Ribonucleotide  (cytosol)
   Genes: (NUDT12) and ((ENPP1) or (ENPP3))

10. Nicotinate-Nucleotide Adenylyltransferase, EC 2.7.7.18
   H+ + ATP + Nicotinate D-Ribonucleotide -> Diphosphate + Deamino-Nad+  (cytosol)
   Genes: (NMNAT2) or (NMNAT3) or (NMNAT1)

11. NAD Synthase (Glutamine-Hydrolysing), EC 6.3.5.1
   H2O + ATP + L-Glutamine + Deamino-Nad+ -> H+ + NAD+ + L-Glutamate + AMP + Diphosphate  (cytosol)
   Genes: NADSYN1

12. Deamido-NAD+:Ammonia Ligase (AMP-Forming), EC 6.3.5.1
   Ammonium + ATP + Deamino-Nad+ -> H+ + NAD+ + AMP + Diphosphate  (cytosol)
   Genes: NADSYN1

13. Nicotinate D-Ribonucleotide Phosphohydrolase, EC 3.1.3.5
   H2O + Nicotinate D-Ribonucleotide -> Orthophosphate + Nicotinate D-Ribonucleoside  (cytosol)
   Genes: (NT5C2) or (NT5C) or (NT5E) or (NT5C3A) or (NT5C1A) or (NT5C1B)

14. Nicotinate-Nucleotide Diphosphorylase (Carboxylating), EC 2.4.2.19
   2 H+ + 5-Phospho-Alpha-D-Ribose 1-Diphosphate + Quinolinic Acid -> CO2 + Diphosphate + Nicotinate D-Ribonucleotide  (cytosol)
   Genes: QPRT

15. Nicotinamide N-Methyltransferase, EC 2.1.1.1
   S-Adenosyl-L-Methionine + Nicotinamide -> 1-Methylnicotinamide + S-Adenosyl-L-Homocysteine  (cytosol)
   Genes: NNMT

16. Aldehyde:Oxygen Oxidoreductase, EC 1.2.3.1
   H2O + Oxygen + 1-Methylnicotinamide -> Hydrogen Peroxide + H+ + N1-Methyl-4-Pyridone-5-Carboxamide  (cytosol)
   Genes: AOX1

17. Aldehyde:Oxygen Oxidoreductase, EC 1.2.3.1
   H2O + Oxygen + 1-Methylnicotinamide -> Hydrogen Peroxide + H+ + N1-Methyl-2-Pyridone-5-Carboxamide  (cytosol)
   Genes: AOX1

18. Purine-Nucleoside Phosphorylase, EC 3.4.2.1
   Orthophosphate + N-Ribosylnicotinamide <-> H+ + Nicotinamide + Alpha-D-Ribose 1-Phosphate  (cytosol)
   Genes: PNP

19. Transport of NADP Nucleosidase, Extracellular, EC 3.2.2.6
   H2O + NADP+ -> H+ + Adenosine-5'-Diphosphate-D-Ribose 2-Phosphate + Nicotinamide  (extracellular space)
   Genes: CD38
   Note: See EC 3.2.2.5 for NAD nucleosidase

20. Nicotinamide-Nucleotide Adenylyltransferase, Mitochondrial, EC 2.7.7.1
   H+ + ATP + Nicotinamide Ribotide -> NAD+ + Diphosphate  (mitochondrion)
   Genes: NMNAT3

21. Nicotinamide-Nucleotide Adenylyltransferase, EC 2.7.7.1
   ATP + H+ + Nicotinamide Ribotide -> Diphosphate + NAD+  (nucleus)
   Genes: NMNAT1

22. Nicotinate-Nucleotide Adenylyltransferase, Mitochondrial, EC 2.7.7.18
   H+ + ATP + Nicotinate D-Ribonucleotide -> Diphosphate + Deamino-Nad+  (mitochondrion)
   Genes: NMNAT3

23. Nicotinate-Nucleotide Adenylyltransferase, EC 2.7.7.18
   ATP + H+ + Nicotinate D-Ribonucleotide -> Diphosphate + Deamino-Nad+  (nucleus)
   Genes: NMNAT1

24. Deamido-NAD+:Ammonia Ligase (AMP-Forming), EC 6.3.5.1
   ATP + Ammonium + Deamino-Nad+ -> Diphosphate + H+ + NAD+ + AMP  (nucleus)
   Genes: NADSYN1

25. Ribosylnicotinamide Kinase, EC 2.7.1.22
   ATP + N-Ribosylnicotinamide -> H+ + ADP + Nicotinamide Ribotide  (cytosol)
   Genes: NMRK1

26. NAD (P) Transhydrogenase, EC 1.6.1.2
   NADP+ [mitochondrion] + H+ [cytosol] + NADH [mitochondrion] -> H+ [mitochondrion] + NADPH [mitochondrion] + NAD+ [mitochondrion]
   Genes: NNT
   Note: TDV (2-6-2003)

27. NAD Kinase, EC 2.7.1.23
   ATP + NAD+ -> H+ + ADP + NADP+  (cytosol)
   Genes: NADK

28. NAD Nucleosidase, EC 3.2.2.5
   H2O + NAD+ -> H+ + Adenosine-5'-Diphosphate-Ribose + Nicotinamide  (cytosol)

29. NAD+ Diphosphatase, EC 3.6.1.22
   H2O + NAD+ -> 2 H+ + AMP + Nicotinamide Ribotide  (cytosol)
   Genes: NUDT12

30. Acid Phosphatase, EC 3.1.3.2
   H2O + NADP+ -> Orthophosphate + NAD+  (cytosol)
   Genes: (ACP7) or (ACP6) or (ACP1) or (ACP5) or (ACP3) or (PXYLP1) or (ACP4)

31. NAD+:Protein-L-Arginine ADP-D-Ribosyltransferase, EC 2.4.2.31
   N(Omega)-(Adenosine-5'-Diphosphate-D-Ribosyl)-L-Arginine -> H+ + Adenosine-5'-Diphosphate-Ribose + Protein-L-Arginine  (cytosol)
   Genes: (ART5) or (ART1) or (ART3) or (ART4) or (SIRT6)

32. NAD+:Protein-L-Arginine ADP-D-Ribosyltransferase, EC 2.4.2.31
   NAD+ + Protein-L-Arginine -> H+ + Nicotinamide + Protein-Omega-N-(Adenosine-5'-Diphosphate-D-Ribosyl)-L-Arginine  (cytosol)
   Genes: (ART5) or (ART1) or (ART3) or (ART4) or (SIRT6)

Genes: CD38, NMNAT3, NMNAT1, NMNAT2, NAMPT, NNMT, PNP, NMRK1, NNT, QPRT, NAPRT, NUDT12, ENPP1, ENPP3, NADK, NADSYN1, NT5C2, NT5C, NT5E, NT5C3A, NT5C1A, NT5C1B, ACP7, ACP6, ACP1, ACP5, ACP3, PXYLP1, ACP4, ART5, ART1, ART3, ART4, SIRT6, AOX1

Subsystem: NAD metabolism